One subsystem of 1262880.0 (lanl/friendlyNets), a genome-scale metabolic model of Eubacterium sp. CAG:156: 3 reactions and 1 gene.
The model file names no subsystems; reactions are grouped by the subsystem or pathway that their identifiers have in BiGG, VMH, KEGG or MetaCyc, so a group may be only a fragment of its pathway.

- BIOT + ATP => PPi + Biotinyl-5-AMP in the cytosol. Biotin:CoA ligase (AMP-forming) (EC 6.2.1.11, 6.3.4.10, 6.3.4.11), encoded by CDA28613.1.
- Biotinyl-5-AMP + Apo-[carboxylase] <=> AMP + H+ + Holo-[carboxylase] in the cytosol. Biotinyl-5'-AMP:apo-[carboxylase] ligase (AMP-forming) (EC 6.3.4.10, 6.3.4.11, 6.3.4.15), encoded by CDA28613.1.
- 8-Amino-7-oxononanoate + S-Adenosyl-L-methionine => 7-8-Diaminononanoate + S-Adenosyl-4-methylthio-2-oxobutanoate in the cytosol. S-Adenosyl-L-methionine:8-amino-7-oxononanoate aminotransferase (EC 2.6.1.62), no gene assigned.

Subsystem: Biotin metabolism